Atrazine degradation - Cronobacter sakazakii ATCC 29544
KEGG pathway csj00791
Organism: Cronobacter sakazakii ATCC 29544 (Prokaryotes > Bacteria > Enterobacteria > Cronobacter)
Derived from the reference map by orthology, which does not show that the pathway is active here.
Class: Metabolism > Xenobiotics biodegradation and metabolism

Reactions
* Urea => Urea-1-carboxylate. ATP + Urea + HCO3- <=> ADP + Orthophosphate + Urea-1-carboxylate (R00774, EC 6.3.4.6). Catalysed by urea/guanidine carboxylase: CSK29544_03082.
* Urea-1-carboxylate => CO2. Urea-1-carboxylate + H2O <=> 2 CO2 + 2 Ammonia (R00005, EC 3.5.1.54). Catalysed by allophanate hydrolase: CSK29544_03081.
* ATP + Guanidine + HCO3- <=> ADP + Orthophosphate + Carboxyguanidine (R13626, EC 6.3.4.26). Catalysed by urea/guanidine carboxylase: CSK29544_03082.
